Path2Models BMID000000140275: Biosynthesis of ansamycins
Organism: Thiobacillus denitrificans (strain ATCC 25259)
1 reaction and 1 gene.
The model assigns no subsystems; reactions are grouped by the KEGG pathway of their KEGG reaction, so a group may be only a fragment of its pathway. Arrows are two-way because the pipeline did not curate directions.

1. sedoheptulose-7-phosphate:D-glyceraldehyde-3-phosphate glycolaldehydetransferase (MNXR60191_i), EC 2.2.1.-, 2.2.1.1
   sedoheptulose 7-phosphate(2-) + 1-deoxy-1-imino-D-erythrose 4-phosphate <=> 3-amino-3-deoxy-D-fructose 6-phosphate + D-ribose 5-phosphate  (intracellular)
   Genes: Tbd_0159
   KEGG R06590